Cardiolipin Biosynthesis CL(12:0/14:1(11Z)/18:0/20:0) (PW006477)

Organism: Saccharomyces cerevisiae S288C
Source: YMDB

Proteins
Probable 1-acyl-sn-glycerol-3-phosphate acyltransferase (SLC1, YDL052C, P33333); Glycerol-3-phosphate O-acyltransferase 1 (GPT1, YBL011W, P32784); Glycerol-3-phosphate O-acyltransferase 2 (GPT2, YKR067W, P36148); Lysophospholipid acyltransferase (ALE1, YOR175C, Q08548); CDP-diacylglycerol--glycerol-3-phosphate 3-phosphatidyltransferase (PGS1, YCL004W, P25578); Phosphatidate cytidylyltransferase (CDS1, YBR029C, P38221); Cardiolipin synthase (CRD1, YDL142C, Q07560); Lipase 5 (TGL5, YOR081C, Q12043); Lipase 4 (TGL4, YKR089C, P36165); Phosphatidylglycerophosphatase GEP4, mitochondrial (GEP4, YHR100C, P38812); Taz1p (N1NWI7); Cld1p (N1P9W4); Mitochondrial distribution and morphology protein 35 (MDM35, YKL053C-A, O60200); Mitochondrial distribution and morphology protein 10 (MDM10, YAL010C, P18409); Maintenance of mitochondrial morphology protein 1 (MMM1, YLL006W, P41800); Mitochondrial distribution and morphology protein 34 (MDM34, YGL219C, P53083); Phosphatidate cytidylyltransferase, mitochondrial (TAM41, YGR046W, P53230); Protein UPS1, mitochondrial (UPS1, YLR193C, Q05776); Lysophosphatidic acid:oleoyl-CoA acyltransferase 1 (LOA1, YPR139C, Q06508); Mitochondrial distribution and morphology protein 12 (MDM12, YOL009C, Q92328)

Metabolites
Coenzyme A; Glycerol 3-phosphate; Pyrophosphate; LPA(16:0/0:0); Cytidine triphosphate; Palmityl-CoA; Dihydroxyacetone phosphate; Cytidine monophosphate; NADPH; NADP; hexadec-2-enoyl-CoA; palmitoyl-CoA; hydron; water; phosphate; PA(16:0/16:1(9Z)); CL(12:0/14:1(11Z)/18:0/20:0); 1-MLCL(0:0/16:0/16:0/16:0); 2-MLCL(16:0/16:0/16:0/0:0); CDP-DG(12:0/14:1(11Z)); CDP-DG(18:0/20:0); PA(12:0/14:1(11Z)); PGP(16:0/16:0); PG(16:0/16:0); Glycerone phosphate

Reactions of these enzymes among the pathway's metabolites
1. PA(12:0/14:1(11Z)) + Hydrogen Ion + Cytidine triphosphate => Pyrophosphate + CDP-DG(12:0/14:1(11Z)); enzyme: Phosphatidate cytidylyltransferase (CDS1), Phosphatidate cytidylyltransferase, mitochondrial (TAM41)
2. CDP-DG(12:0/14:1(11Z)) + Glycerol 3-phosphate => PGP(16:0/16:0) + Hydrogen Ion + Cytidine monophosphate; enzyme: CDP-diacylglycerol--glycerol-3-phosphate 3-phosphatidyltransferase (PGS1)
3. PGP(16:0/16:0) + water => phosphate + PG(16:0/16:0); enzyme: Phosphatidylglycerophosphatase GEP4, mitochondrial (GEP4)
4. PG(16:0/16:0) + CDP-DG(18:0/20:0) => Cytidine monophosphate + Hydrogen Ion + CL(12:0/14:1(11Z)/18:0/20:0); enzyme: Cardiolipin synthase (CRD1)
5. CL(12:0/14:1(11Z)/18:0/20:0) => 1-MLCL(0:0/16:0/16:0/16:0); enzyme: Cld1p (N1P9W4)
6. 2-MLCL(16:0/16:0/16:0/0:0) => CL(12:0/14:1(11Z)/18:0/20:0); enzyme: Taz1p (N1NWI7)